1391726.3 (emmamglass/PATHGENN): Glycerophospholipid metabolism
Organism: Helicobacter pylori 26695-1
15 reactions and 10 genes.
The model file names no subsystems; reactions are grouped by the subsystem or pathway that their identifiers have in BiGG, VMH, KEGG or MetaCyc, so a group may be only a fragment of its pathway.
Gene identifiers with a prefix, such as hpy:HP1357, appear to be sequence matches in KEGG and can belong to other species.

reaction | equation | compartment | EC | gene rule | PMID
rxn06090_c: Phsophatidyl-L-serine carboxy-lyase | H+ + ps_BS <-> Phosphatidylethanolamine + CO2 | cytosol | 4.1.1.65 | hpy:HP1357 or lbj:LBJ_1632 | -
rxn06086_c: Phosphatidylethanolamine phosphatidohydrolase | H2O + Phosphatidylethanolamine <-> 1,2-diacyl-sn-glycerol 3-phosphate + H+ + Aminoethanol | cytosol | 3.1.4.4 | hmr:Hipma_0927 | -
rxn05963_c: Phosphatidylcholine phosphatidohydrolase | Lecithin + H2O <-> Choline + H+ + 1,2-diacyl-sn-glycerol 3-phosphate | cytosol | 3.1.4.4 | hmr:Hipma_0927 | -
rxn06041_c: CDPdiacylglycerol phosphatidylhydrolase | H2O + CDP-diacylglycerol <-> CMP + 2 H+ + 1,2-diacyl-sn-glycerol 3-phosphate | cytosol | 3.6.1.26 | hpy:HP0871 | -
rxn06043_c: CTP:phosphatidate cytidyltransferase | CTP + 1,2-diacyl-sn-glycerol 3-phosphate <-> PPi + CDP-diacylglycerol | cytosol | 2.7.7.41 | hpy:HP0215 | -
rxn06045_c: CDPdiacylglycerol:sn-glycerol-3-phosphate 3-phosphatidyltransferase | Glycerol-3-phosphate + CDP-diacylglycerol <-> Phosphatidylglycerophosphate + CMP + H+ | cytosol | 2.7.8.5 | heo:C694_05260 | -
rxn06080_c: Phosphatidylglycerophosphate phosphohydrolase | H2O + Phosphatidylglycerophosphate <-> Phosphatidylglycerol + Phosphate | cytosol | 3.1.3.27 | hpy:HP0737 | -
rxn07267_c: cardiolipin synthase | 2 Phosphatidylglycerol <-> Glycerol + Cardiolipin | cytosol | 2.7.8.- | acit:HPK19_19135 | -
rxn06088_c: Phosphatidylethanolamine 2-acylhydrolase | H2O + Phosphatidylethanolamine <-> L-2-Lysophosphatidylethanolamine + Carboxylic acid + H+ | cytosol | 3.1.1.4 | hpy:HP0499 | -
rxn06562_c: Phosphatidylserine 1-acylhydrolase | H2O + ps_BS <-> 2-Acyl-sn-glycero-3-phosphoserine + Carboxylic acid + H+ | cytosol | 3.1.1.32 | hpy:HP0499 | -
rxn06089_c: Phosphatidylethanolamine 1-acylhydrolase | H2O + Phosphatidylethanolamine <-> L-1-Lysophosphatidylethanolamine + Carboxylic acid + H+ | cytosol | 3.1.1.32 | hpy:HP0499 | -
rxn37873_c: 1.1.1.8-RXN | NAD + Glycerol-3-phosphate <-> NADH + H+ + Glycerone-phosphate | cytosol | 1.1.1.8, 1.1.1.94 | hpy:HP0961 | -
rxn31786_c: Glycerol-3-Phosphate Dehydrogenase (Nad(P)+)-(Nadp) | NADP + Glycerol-3-phosphate <-> NADPH + H+ + Glycerone-phosphate | cytosol | 1.1.1.94 | hpy:HP0961 | -
rxn15169_c: Phosphatidylcholine 2-acylhydrolase | H2O + Lecithin <-> 2-Lysolecithin + Fatty acid + H+ | cytosol | 3.1.1.4 | hpy:HP0499 | -
rxn15170_c: Phosphatidylcholine 1-acylhydrolase | H2O + Lecithin <-> 3-Lysolecithin + H+ + Fatty acid | cytosol | 3.1.1.32 | hpy:HP0499 | -

Genes: heo:C694_05260, hpy:HP0737, acit:HPK19_19135, hpy:HP1357, lbj:LBJ_1632, hmr:Hipma_0927, hpy:HP0961, hpy:HP0499, hpy:HP0871, hpy:HP0215